Agrobacterium_tumefaciens_str._C58_SEED_model (yw595/SEED): Reactions with no subsystem (part 1 of 3)
Organism: Agrobacterium fabrum str. C58
393 reactions and 308 genes.

- H2O + 2-Acyl-sn-glycero-3-phosphoglycerol octadec-11-enoyl <-> H+ + Glycerophosphoglycerol + octadecenoate in the cytosol. Lysophospholipase L2 (2-acylglycerophosphoglycerol, n-C18:1) (EC 3.1.1.5), encoded by (peg.3709) or (peg.2139).
- H2O + 1-Acyl-sn-glycero-3-phosphoglycerol dodecanoyl <-> H+ + ddca + Glycerophosphoglycerol in the cytosol. Lysophospholipase L1 (2-acylglycerophosphoglycerol, n-C12:0) (periplasm) (EC 3.1.1.5), encoded by (peg.3709) or (peg.2139).
- H2O + 1-Acyl-sn-glycero-3-phosphoethanolamine dodecanoyl <-> H+ + Glycerophosphoethanolamine + ddca in the cytosol. Lysophospholipase L1 (2-acylglycerophosphoethanolamine, n-C12:0) (periplasm) (EC 3.1.1.5), encoded by (peg.3709) or (peg.2139).
- H2O + 2-Acyl-sn-glycero-3-phosphoethanolamine hexadec-9-enoyl <-> H+ + Glycerophosphoethanolamine + hexadecenoate in the cytosol. Lysophospholipase L2 (2-acylglycerophosphoethanolamine, n-C16:1) (EC 3.1.1.5), encoded by (peg.3709) or (peg.2139).
- H2O + 1-Acyl-sn-glycero-3-phosphoethanolamine hexadec-9-enoyl <-> H+ + Glycerophosphoethanolamine + hexadecenoate in the cytosol. Lysophospholipase L1 (2-acylglycerophosphoethanolamine, n-C16:1) (periplasm) (EC 3.1.1.5), encoded by (peg.3709) or (peg.2139).
- H2O + L-2-Lysophosphatidylethanolamine <-> H+ + Glycerophosphoethanolamine + octadecenoate in the cytosol. Lysophospholipase L1 (2-acylglycerophosphoethanolamine, n-C18:1) (periplasm) (EC 3.1.1.5), encoded by (peg.3709) or (peg.2139).
- H2O + 2-Acyl-sn-glycero-3-phosphoethanolamine octadec-11-enoyl <-> H+ + Glycerophosphoethanolamine + octadecenoate in the cytosol. Lysophospholipase L2 (2-acylglycerophosphoethanolamine, n-C18:1) (EC 3.1.1.5), encoded by (peg.3709) or (peg.2139).
- H2O + 1-Acyl-sn-glycero-3-phosphoethanolamine tetradec-7-enoyl <-> H+ + Glycerophosphoethanolamine + tetradecenoate in the cytosol. Lysophospholipase L1 (2-acylglycerophosphoethanolamine, n-C14:1) (periplasm) (EC 3.1.1.5), encoded by (peg.3709) or (peg.2139).
- H2O + 2-Acyl-sn-glycero-3-phosphoethanolamine tetradec-7-enoyl <-> H+ + Glycerophosphoethanolamine + tetradecenoate in the cytosol. Lysophospholipase L2 (2-acylglycerophosphoethanolamine, n-C14:1) (EC 3.1.1.5), encoded by (peg.3709) or (peg.2139).
- H2O + 1-Acyl-sn-glycero-3-phosphoethanolamine hexadecanoyl <-> H+ + Palmitate + Glycerophosphoethanolamine in the cytosol. Lysophospholipase L1 (2-acylglycerophosphoethanolamine, n-C16:0) (periplasm) (EC 3.1.1.5), encoded by (peg.3709) or (peg.2139).
- H2O + 1-Acyl-sn-glycero-3-phosphoglycerol hexadecanoyl <-> H+ + Palmitate + Glycerophosphoglycerol in the cytosol. Lysophospholipase L1 (2-acylglycerophosphoglycerol, n-C16:0) (periplasm) (EC 3.1.1.5), encoded by (peg.3709) or (peg.2139).
- H2O + 2-hexadecanoyl-sn-glycerol 3-phosphate <-> H+ + Glycerol-3-phosphate + Palmitate in the cytosol. Lysophospholipase L2 (2-acylglycerophosphotidate, n-C16:0) (EC 3.1.1.5), encoded by (peg.3709) or (peg.2139).
- H2O + 1-hexadec-9-enoyl-sn-glycerol 3-phosphate <-> H+ + Glycerol-3-phosphate + hexadecenoate in the cytosol. Lysophospholipase L1 (2-acylglycerophosphotidate, n-C16:1) (periplasm) (EC 3.1.1.5), encoded by (peg.3709) or (peg.2139).
- H2O + 2-octadec-11-enoyl-sn-glycerol 3-phosphate <-> H+ + Glycerol-3-phosphate + octadecenoate in the cytosol. Lysophospholipase L2 (2-acylglycerophosphotidate, n-C18:1) (EC 3.1.1.5), encoded by (peg.3709) or (peg.2139).
- Glycerol-3-phosphate + CDP-1,2-dioctadecanoylglycerol <-> CMP + Phosphatidylglycerophosphate dioctadecanoyl in the cytosol. Phosphatidylglycerol synthase (n-C18:0) (EC 2.7.8.5), encoded by peg.1145.
- H2O + Phosphatidylglycerophosphate dioctadecanoyl -> Phosphate + H+ + Phosphatidylglycerol dioctadecanoyl in the cytosol. phosphatidylglycerol phosphate phosphatase (n-C18:0) (EC 3.1.3.27), encoded by peg.2615.
- 2 Phosphatidylglycerol dioctadecanoyl <-> Glycerol + Stearoylcardiolipin (B. subtilis) in the cytosol. stearoyl-cardiolipin synthase, encoded by (peg.1651) or (peg.2498).
- 2 Diisohexadecanoylphosphatidylglycerol <-> Glycerol + Isohexadecanoylcardiolipin (B. subtilis) in the cytosol. isohexadecanoyl-cardiolipin synthase, encoded by (peg.1651) or (peg.2498).
- 2 Diisopentadecanoylphosphatidylglycerol <-> Glycerol + Isopentadecanoylcardiolipin (B. subtilis) in the cytosol. isopentadecanoyl-cardiolipin synthase, encoded by (peg.1651) or (peg.2498).
- 2 Diisotetradecanoylphosphatidylglycerol <-> Glycerol + Isotetradecanoylcardiolipin (B. subtilis) in the cytosol. isotetradecanoyl-cardiolipin synthase, encoded by (peg.1651) or (peg.2498).
- 2 Phosphatidylglycerol dihexadecanoyl <-> Glycerol + Palmitoylcardiolipin (B. subtilis) in the cytosol. palmitoyl-cardiolipin synthase, encoded by (peg.1651) or (peg.2498).
- 2 Diisoheptadecanoylphosphatidylglycerol <-> Glycerol + Isoheptadecanoylcardiolipin (B. subtilis) in the cytosol. isoheptadecanoyl-cardiolipin synthase, encoded by (peg.1651) or (peg.2498).
- H2O + Glycerophosphoglycerol <-> Glycerol-3-phosphate + Glycerol in the cytosol. Glycerophosphodiester phosphodiesterase (Glycerophosphoglycerol) (EC 3.1.4.46), encoded by (peg.4751) or (peg.1167) or (peg.5388) or (peg.4379) or (peg.4019) or (peg.1392) or (peg.5351).
- Glycerol-3-phosphate + Myristoyl-ACP -> ACP + 1-tetradecanoyl-sn-glycerol 3-phosphate in the cytosol. glycerol-3-phosphate acyltransferase (C14:0) (EC 2.3.1.15), encoded by peg.1198 and peg.1321.
- Isobutyryl-CoA + ACP <-> CoA + isobutyryl-ACP in the cytosol. 2-methylpropionyl-CoA:[acyl-carrier-protein] transferase (EC 2.3.1.0), encoded by (peg.3514) or (peg.1109).
- H+ + Malonyl-acyl-carrierprotein- + isobutyryl-ACP -> CO2 + ACP + 4-methyl-3-oxo-pentanoyl-ACP in the cytosol. 2-methylpropionyl-ACP:malonyl-[acyl-carrier-protein] C-acyltransferase (decarboxylating) (EC 2.3.1.0), encoded by (peg.1199 and peg.4023) or (peg.1199 and peg.1614 and peg.1615) or (peg.1113 and peg.1199).
- Isovaleryl-CoA + ACP <-> CoA + isovaleryl-ACP in the cytosol. 3-methylbutanoyl-CoA:[acyl-carrier-protein] transferase (EC 2.3.1.0), encoded by (peg.3514) or (peg.1109).
- H+ + Malonyl-acyl-carrierprotein- + isovaleryl-ACP -> CO2 + ACP + 5-methyl-3-oxo-hexanoyl-ACP in the cytosol. 3-methylbutanoyl-ACP:malonyl-[acyl-carrier-protein] C-acyltransferase (decarboxylating) (EC 2.3.1.0), encoded by (peg.1199 and peg.4023) or (peg.1199 and peg.1614 and peg.1615) or (peg.1113 and peg.1199).
- CoA + 14-methyl-pentadecanoyl-ACP <-> fa6coa + ACP in the cytosol. 14-methyl-pentadecanoyl-ACP:[acyl-carrier-protein] transferase (EC 2.3.1.0), encoded by (peg.3514) or (peg.1109).
- fa6coa + 1-isohexadecanoyl-sn-glycerol 3-phosphate -> CoA + 1,2-diisohexadecanoyl-sn-glycerol 3-phosphate in the cytosol. isohexadecanoyl-1-acylglycerol-3-phosphate O-acyltransferase (EC 2.3.1.51), encoded by peg.346.
- CTP + 1,2-diisohexadecanoyl-sn-glycerol 3-phosphate <-> PPi + CDP-1,2-diisohexadecanoylglycerol in the cytosol. isohexadecanoyl-phosphatidate cytidylyltransferase (EC 2.7.7.41), encoded by peg.1402.
- Glycerol-3-phosphate + CDP-1,2-diisohexadecanoylglycerol <-> CMP + Diisohexadecanoylphosphatidylglycerophosphate in the cytosol. isohexadecanoyl-CDPdiacylglycerol:sn-glycerol-3-phosphate 3-phosphatidyltransferase (EC 2.7.8.5), encoded by peg.1145.
- H2O + Diisohexadecanoylphosphatidylglycerophosphate -> Phosphate + H+ + Diisohexadecanoylphosphatidylglycerol in the cytosol. isohexadecanoyl-Phosphatidylglycerophosphate phosphohydrolase (EC 3.1.3.27), encoded by peg.2615.
- L-Serine + CDP-1,2-diisohexadecanoylglycerol -> CMP + H+ + Diisohexadecanoylphosphatidylserine in the cytosol. isohexadecanoyl-CDPdiacylglycerol-serine O-phosphatidyltransferase (EC 2.7.8.8), encoded by peg.1075.
- 2 H+ + Diisohexadecanoylphosphatidylserine <-> CO2 + Diisohexadecanoylphosphatidylethanolamine in the cytosol. isohexadecanoyl-phosphatidylserine decarboxylase (EC 4.1.1.65), encoded by peg.1076.
- ATP + 1,2-Diisohexadecanoyl-sn-glycerol <-> ADP + 1,2-diisohexadecanoyl-sn-glycerol 3-phosphate in the cytosol. isohexadecanoyl-Diacylglycerol kinase (EC 2.7.1.107), encoded by peg.1903.
- Glycerol-3-phosphate + fa6coa -> CoA + 1-isohexadecanoyl-sn-glycerol 3-phosphate in the cytosol. isohexadecanoyl-glycerol-3-phosphate O-acyltransferase (EC 2.3.1.15), encoded by peg.1198 and peg.1321.
- CoA + 12-methyl-tridecanoyl-ACP <-> fa1coa + ACP in the cytosol. 12-methyl-tridecanoyl-ACP:[acyl-carrier-protein] transferase (EC 2.3.1.0), encoded by (peg.3514) or (peg.1109).
- Glycerol-3-phosphate + fa1coa -> CoA + 1-isotetradecanoyl-sn-glycerol 3-phosphate in the cytosol. isotetradecanoyl-glycerol-3-phosphate O-acyltransferase (EC 2.3.1.15), encoded by peg.1198 and peg.1321.
- fa1coa + 1-isotetradecanoyl-sn-glycerol 3-phosphate -> CoA + 1,2-diisotetradecanoyl-sn-glycerol 3-phosphate in the cytosol. isotetradecanoyl-1-acylglycerol-3-phosphate O-acyltransferase (EC 2.3.1.51), encoded by peg.346.
- ATP + 1,2-Diisotetradecanoyl-sn-glycerol <-> ADP + 1,2-diisotetradecanoyl-sn-glycerol 3-phosphate in the cytosol. isotetradecanoyl-Diacylglycerol kinase (EC 2.7.1.107), encoded by peg.1903.
- CTP + 1,2-diisotetradecanoyl-sn-glycerol 3-phosphate <-> PPi + CDP-1,2-diisotetradecanoylglycerol in the cytosol. isotetradecanoyl-phosphatidate cytidylyltransferase (EC 2.7.7.41), encoded by peg.1402.
- Glycerol-3-phosphate + CDP-1,2-diisotetradecanoylglycerol <-> CMP + Diisotetradecanoylphosphatidylglycerophosphate in the cytosol. isotetradecanoyl-CDPdiacylglycerol:sn-glycerol-3-phosphate 3-phosphatidyltransferase (EC 2.7.8.5), encoded by peg.1145.
- H2O + Diisotetradecanoylphosphatidylglycerophosphate -> Phosphate + H+ + Diisotetradecanoylphosphatidylglycerol in the cytosol. isotetradecanoyl-Phosphatidylglycerophosphate phosphohydrolase (EC 3.1.3.27), encoded by peg.2615.
- L-Serine + CDP-1,2-diisotetradecanoylglycerol -> CMP + H+ + Diisotetradecanoylphosphatidylserine in the cytosol. isotetradecanoyl-CDPdiacylglycerol-serine O-phosphatidyltransferase (EC 2.7.8.8), encoded by peg.1075.
- 2 H+ + Diisotetradecanoylphosphatidylserine <-> CO2 + Diisotetradecanoylphosphatidylethanolamine in the cytosol. isotetradecanoyl-phosphatidylserine decarboxylase (EC 4.1.1.65), encoded by peg.1076.
- CoA + 13-methyl-tetra-decanoyl-ACP <-> fa3coa + ACP in the cytosol. 13-methyl-tetra-decanoyl-ACP:[acyl-carrier-protein] transferase (EC 2.3.1.0), encoded by (peg.3514) or (peg.1109).
- fa3coa + 1-isopentadecanoyl-sn-glycerol 3-phosphate -> CoA + 1,2-diisopentadecanoyl-sn-glycerol 3-phosphate in the cytosol. isopentadecanoyl-1-acylglycerol-3-phosphate O-acyltransferase (EC 2.3.1.51), encoded by peg.346.
- CTP + 1,2-diisopentadecanoyl-sn-glycerol 3-phosphate <-> PPi + CDP-1,2-diisopentadecanoylglycerol in the cytosol. isopentadecanoyl-phosphatidate cytidylyltransferase (EC 2.7.7.41), encoded by peg.1402.
- Glycerol-3-phosphate + CDP-1,2-diisopentadecanoylglycerol <-> CMP + Diisopentadecanoylphosphatidylglycerophosphate in the cytosol. isopentadecanoyl-CDPdiacylglycerol:sn-glycerol-3-phosphate 3-phosphatidyltransferase (EC 2.7.8.5), encoded by peg.1145.
- H2O + Diisopentadecanoylphosphatidylglycerophosphate -> Phosphate + H+ + Diisopentadecanoylphosphatidylglycerol in the cytosol. isopentadecanoyl-Phosphatidylglycerophosphate phosphohydrolase (EC 3.1.3.27), encoded by peg.2615.
- L-Serine + CDP-1,2-diisopentadecanoylglycerol -> CMP + H+ + Diisopentadecanoylphosphatidylserine in the cytosol. isopentadecanoyl-CDPdiacylglycerol-serine O-phosphatidyltransferase (EC 2.7.8.8), encoded by peg.1075.
- 2 H+ + Diisopentadecanoylphosphatidylserine <-> CO2 + Diisopentadecanoylphosphatidylethanolamine in the cytosol. isopentadecanoyl-phosphatidylserine decarboxylase (EC 4.1.1.65), encoded by peg.1076.
- ATP + 1,2-Diisopentadecanoyl-sn-glycerol <-> ADP + 1,2-diisopentadecanoyl-sn-glycerol 3-phosphate in the cytosol. isopentadecanoyl-Diacylglycerol kinase (EC 2.7.1.107), encoded by peg.1903.
- Glycerol-3-phosphate + fa3coa -> CoA + 1-isopentadecanoyl-sn-glycerol 3-phosphate in the cytosol. isopentadecanoyl-glycerol-3-phosphate O-acyltransferase (EC 2.3.1.15), encoded by peg.1198 and peg.1321.
- CoA + 12-methyl-tetra-decanoyl-ACP <-> fa4coa + ACP in the cytosol. 12-methyl-tetra-decanoyl-ACP:[acyl-carrier-protein] transferase (EC 2.3.1.0), encoded by (peg.3514) or (peg.1109).
- Glycerol-3-phosphate + fa4coa -> CoA + 1-anteisopentadecanoyl-sn-glycerol 3-phosphate in the cytosol. anteisopentadecanoyl-glycerol-3-phosphate O-acyltransferase (EC 2.3.1.15), encoded by peg.1198 and peg.1321.
- fa4coa + 1-anteisopentadecanoyl-sn-glycerol 3-phosphate -> CoA + 1,2-dianteisopentadecanoyl-sn-glycerol 3-phosphate in the cytosol. anteisopentadecanoyl-1-acylglycerol-3-phosphate O-acyltransferase (EC 2.3.1.51), encoded by peg.346.
- ATP + 1,2-Dianteisopentadecanoyl-sn-glycerol <-> ADP + 1,2-dianteisopentadecanoyl-sn-glycerol 3-phosphate in the cytosol. anteisopentadecanoyl-Diacylglycerol kinase (EC 2.7.1.107), encoded by peg.1903.
- CTP + 1,2-dianteisopentadecanoyl-sn-glycerol 3-phosphate <-> PPi + CDP-1,2-dianteisopentadecanoylglycerol in the cytosol. anteisopentadecanoyl-phosphatidate cytidylyltransferase (EC 2.7.7.41), encoded by peg.1402.
- L-Serine + CDP-1,2-dianteisopentadecanoylglycerol -> CMP + H+ + Dianteisopentadecanoylphosphatidylserine in the cytosol. anteisopentadecanoyl-CDPdiacylglycerol-serine O-phosphatidyltransferase (EC 2.7.8.8), encoded by peg.1075.
- 2 H+ + Dianteisopentadecanoylphosphatidylserine <-> CO2 + Dianteisopentadecanoylphosphatidylethanolamine in the cytosol. anteisopentadecanoyl-phosphatidylserine decarboxylase (EC 4.1.1.65), encoded by peg.1076.
- Glycerol-3-phosphate + CDP-1,2-dianteisopentadecanoylglycerol <-> CMP + Dianteisopentadecanoylphosphatidylglycerophosphate in the cytosol. anteisopentadecanoyl-CDPdiacylglycerol:sn-glycerol-3-phosphate 3-phosphatidyltransferase (EC 2.7.8.5), encoded by peg.1145.
- H2O + Dianteisopentadecanoylphosphatidylglycerophosphate -> Phosphate + H+ + Dianteisopentadecanoylphosphatidylglycerol in the cytosol. anteisopentadecanoyl-Phosphatidylglycerophosphate phosphohydrolase (EC 3.1.3.27), encoded by peg.2615.
- 2 Dianteisopentadecanoylphosphatidylglycerol <-> Glycerol + Anteisopentadecanoylcardiolipin (B. subtilis) in the cytosol. anteisopentadecanoyl-cardiolipin synthase, encoded by (peg.1651) or (peg.2498).
- 2 Dianteisoheptadecanoylphosphatidylglycerol <-> Glycerol + Anteisoheptadecanoylcardiolipin (B. subtilis) in the cytosol. anteisoheptadecanoyl-cardiolipin synthase, encoded by (peg.1651) or (peg.2498).
- 2 Phosphatidylglycerol ditetradecanoyl <-> Glycerol + Myristoylcardiolipin (B. subtilis) in the cytosol. myristoyl-cardiolipin synthase, encoded by (peg.1651) or (peg.2498).
- 34.7965 H2O + 40.1701 ATP + 0.00481184 NAD + 0.00481184 NADP + 0.00481184 CoA + 0.00481184 FAD + 0.00481184 Pyridoxal phosphate + 0.00481184 S-Adenosyl-L-methionine + 0.256013 L-Glutamate + 0.00481184 Mn2+ + 0.595803 Glycine + 0.00481184 Zn2+ + 0.500058 L-Alanine + 0.209101 GTP + 0.333546 L-Lysine + 0.234679 L-Aspartate + 0.00481184 Sulfate + 0.288275 L-Arginine + 0.129877 CTP + 0.256013 L-Glutamine + 0.209702 L-Serine + 0.00481184 TPP + 0.00481184 Cu2+ + 0.149341 L-Methionine + 0.140267 UTP + 0.00481184 Ca2+ + 0.0551573 L-Tryptophan + 0.180562 L-Phenylalanine + 0.134251 L-Tyrosine + 0.0889802 L-Cysteine + 0.00481184 Tetrahydrofolate + 0.00481184 Cl- + 0.438657 L-Leucine + 0.00962211 dATP + 0.0926226 L-Histidine + 0.215426 L-Proline + 0.234679 L-Asparagine + 0.00481184 Co2+ + 0.411598 L-Valine + 0.246647 L-Threonine + 0.00481184 Calomide + 0.00481184 10-Formyltetrahydrofolate + 0.00481184 K+ + 0.00481184 Riboflavin + 0.01387 dGTP + 0.00481184 Mg_Mg + 0.00481184 Spermidine + 0.282551 L-Isoleucine + 0.00481184 5-Methyltetrahydrofolate + 0.01387 dCTP + 0.00962211 TTP + 0.0924765 Bactoprenyl diphosphate + 0.00481184 Fe2+ + 0.00481184 fe3 + 0.00481184 ACP + 0.010648 phosphatidylethanolamine dioctadecanoyl + 0.010648 Phosphatidylglycerol dioctadecanoyl + 0.00481184 Ubiquinone-8 + 0.0924765 Peptidoglycan polymer (n subunits) + 0.010648 Diisoheptadecanoylphosphatidylethanolamine + 0.010648 Dianteisoheptadecanoylphosphatidylethanolamine + 0.010648 Diisoheptadecanoylphosphatidylglycerol + 0.010648 Dianteisoheptadecanoylphosphatidylglycerol + 0.010648 Stearoylcardiolipin (B. subtilis) + 0.010648 Isoheptadecanoylcardiolipin (B. subtilis) + 0.010648 Anteisoheptadecanoylcardiolipin (B. subtilis) + Protein biosynthesis + DNA replication + RNA transcription -> 40 ADP + 39.9952 Phosphate + 0.602399 PPi + 40 H+ + 0.00481184 Dimethylbenzimidazole + 0.00481184 Cobinamide + Biomass + 0.00481184 apo-ACP + 0.0924765 Peptidoglycan polymer (n-1 subunits) in the cytosol. Biomass, encoded by BOF.
- Undecaprenyl-diphospho-N-acetylmuramoyl--N-acetylglucosamine-L-ala-D-glu-meso-2-6-diaminopimeloyl-D-ala-D-ala + Peptidoglycan polymer (n-1 subunits) <-> Bactoprenyl diphosphate + Peptidoglycan polymer (n subunits) in the cytosol. Peptidoglycan subunit synthesis, encoded by (peg.1360) or (peg.933) or (peg.3527) or (peg.97).
- 2-Methylbutyryl-CoA + ACP <-> CoA + 2-methylbutyryl-ACP in the cytosol. 2-methylbutanoyl-CoA:[acyl-carrier-protein] transferase (EC 2.3.1.0), encoded by (peg.3514) or (peg.1109).
- H+ + Malonyl-acyl-carrierprotein- + 2-methylbutyryl-ACP -> CO2 + ACP + 4-methyl-3-oxo-hexanoyl-ACP in the cytosol. 4-methyl-3-oxo-hexanoyl-ACP:malonyl-[acyl-carrier-protein] C-acyltransferase (decarboxylating) (EC 2.3.1.0), encoded by (peg.1199 and peg.4023) or (peg.1199 and peg.1614 and peg.1615) or (peg.1113 and peg.1199).
- CoA + Myristoyl-ACP <-> Myristoyl-CoA + ACP in the cytosol. tetradecanoyl-ACP:[acyl-carrier-protein] transferase (EC 2.3.1.1), encoded by (peg.3514) or (peg.1109).
- Glycerol-3-phosphate + Myristoyl-CoA -> CoA + 1-tetradecanoyl-sn-glycerol 3-phosphate in the cytosol. myristoyl-glycerol-3-phosphate O-acyltransferase (EC 2.3.1.15), encoded by peg.1198 and peg.1321.
- Myristoyl-CoA + 1-tetradecanoyl-sn-glycerol 3-phosphate -> CoA + 1,2-ditetradecanoyl-sn-glycerol 3-phosphate in the cytosol. myristoyl-1-acylglycerol-3-phosphate O-acyltransferase (EC 2.3.1.51), encoded by peg.346.
- CTP + 1,2-ditetradecanoyl-sn-glycerol 3-phosphate <-> PPi + CDP-1,2-ditetradecanoylglycerol in the cytosol. CDP-diacylglycerol synthetase (n-C14:0) (EC 2.7.7.41), encoded by peg.1402.
- L-Serine + CDP-1,2-ditetradecanoylglycerol -> CMP + H+ + phosphatidylserine ditetradecanoyl in the cytosol. Phosphatidylserine syntase (n-C14:0) (EC 2.7.8.8), encoded by peg.1075.
- 2 H+ + phosphatidylserine ditetradecanoyl <-> CO2 + phosphatidylethanolamine ditetradecanoyl in the cytosol. Phosphatidylserine decarboxylase (n-C14:0) (EC 4.1.1.65), encoded by peg.1076.
- Glycerol-3-phosphate + CDP-1,2-ditetradecanoylglycerol <-> CMP + Phosphatidylglycerophosphate ditetradecanoyl in the cytosol. Phosphatidylglycerol synthase (n-C14:0) (EC 2.7.8.5), encoded by peg.1145.
- H2O + Phosphatidylglycerophosphate ditetradecanoyl -> Phosphate + H+ + Phosphatidylglycerol ditetradecanoyl in the cytosol. phosphatidylglycerol phosphate phosphatase (n-C14:0) (EC 3.1.3.27), encoded by peg.2615.
- ATP + 1,2-Diacyl-sn-glycerol ditetradecanoyl <-> ADP + 1,2-ditetradecanoyl-sn-glycerol 3-phosphate in the cytosol. diacylglycerol kinase (n-C14:0) (EC 2.7.1.107), encoded by peg.1903.
- H2O + 1-tetradecanoyl-sn-glycerol 3-phosphate <-> H+ + Glycerol-3-phosphate + Myristic acid in the cytosol. Lysophospholipase L1 (2-acylglycerophosphotidate, n-C14:0) (periplasm) (EC 3.1.1.5), encoded by (peg.3709) or (peg.2139).
- H2O + 2-tetradecanoyl-sn-glycerol 3-phosphate <-> H+ + Glycerol-3-phosphate + Myristic acid in the cytosol. Lysophospholipase L2 (2-acylglycerophosphotidate, n-C14:0) (EC 3.1.1.5), encoded by (peg.3709) or (peg.2139).
- Glycerol-3-phosphate + CDP-1,2-diisoheptadecanoylglycerol <-> CMP + Diisoheptadecanoylphosphatidylglycerophosphate in the cytosol. isoheptadecanoyl-CDPdiacylglycerol:sn-glycerol-3-phosphate 3-phosphatidyltransferase (EC 2.7.8.5), encoded by peg.1145.
- H2O + Diisoheptadecanoylphosphatidylglycerophosphate -> Phosphate + H+ + Diisoheptadecanoylphosphatidylglycerol in the cytosol. isoheptadecanoyl-Phosphatidylglycerophosphate phosphohydrolase (EC 3.1.3.27), encoded by peg.2615.
- Glycerol-3-phosphate + CDP-1,2-didodecanoylglycerol <-> CMP + Phosphatidylglycerophosphate didodecanoyl in the cytosol. Phosphatidylglycerol synthase (n-C12:0) (EC 2.7.8.5), encoded by peg.1145.
- H2O + Phosphatidylglycerophosphate didodecanoyl -> Phosphate + H+ + Phosphatidylglycerol didodecanoyl in the cytosol. phosphatidylglycerol phosphate phosphatase (n-C14:0) (EC 3.1.3.27), encoded by peg.2615.
- Glycerol-3-phosphate + fa12coa -> CoA + 1-anteisoheptadecanoyl-sn-glycerol 3-phosphate in the cytosol. anteisoheptadecanoyl-glycerol-3-phosphate O-acyltransferase (EC 2.3.1.15), encoded by peg.1198 and peg.1321.
- fa12coa + 1-anteisoheptadecanoyl-sn-glycerol 3-phosphate -> CoA + 1,2-dianteisoheptadecanoyl-sn-glycerol 3-phosphate in the cytosol. anteisoheptadecanoyl-1-acylglycerol-3-phosphate O-acyltransferase (EC 2.3.1.51), encoded by peg.346.
- CTP + 1,2-dianteisoheptadecanoyl-sn-glycerol 3-phosphate <-> PPi + CDP-1,2-dianteisoheptadecanoylglycerol in the cytosol. anteisoheptadecanoyl-phosphatidate cytidylyltransferase (EC 2.7.7.41), encoded by peg.1402.
- L-Serine + CDP-1,2-dianteisoheptadecanoylglycerol -> CMP + H+ + Dianteisoheptadecanoylphosphatidylserine in the cytosol. anteisoheptadecanoyl-CDPdiacylglycerol-serine O-phosphatidyltransferase (EC 2.7.8.8), encoded by peg.1075.
- 2 H+ + Dianteisoheptadecanoylphosphatidylserine <-> CO2 + Dianteisoheptadecanoylphosphatidylethanolamine in the cytosol. anteisoheptadecanoyl-phosphatidylserine decarboxylase (EC 4.1.1.65), encoded by peg.1076.
- Glycerol-3-phosphate + CDP-1,2-dianteisoheptadecanoylglycerol <-> CMP + Dianteisoheptadecanoylphosphatidylglycerophosphate in the cytosol. anteisoheptadecanoyl-CDPdiacylglycerol:sn-glycerol-3-phosphate 3-phosphatidyltransferase (EC 2.7.8.5), encoded by peg.1145.
- H2O + Dianteisoheptadecanoylphosphatidylglycerophosphate -> Phosphate + H+ + Dianteisoheptadecanoylphosphatidylglycerol in the cytosol. anteisoheptadecanoyl-Phosphatidylglycerophosphate phosphohydrolase (EC 3.1.3.27), encoded by peg.2615.
- ATP + 1,2-Dianteisoheptadecanoyl-sn-glycerol <-> ADP + 1,2-dianteisoheptadecanoyl-sn-glycerol 3-phosphate in the cytosol. anteisoheptadecanoyl-Diacylglycerol kinase (EC 2.7.1.107), encoded by peg.1903.
- H2O + 1-dodecanoyl-sn-glycerol 3-phosphate <-> H+ + Glycerol-3-phosphate + ddca in the cytosol. Lysophospholipase L1 (2-acylglycerophosphotidate, n-C12:0) (periplasm) (EC 3.1.1.5), encoded by (peg.3709) or (peg.2139).
- H2O + 2-octadecanoyl-sn-glycerol 3-phosphate <-> H+ + Glycerol-3-phosphate + ocdca in the cytosol. Lysophospholipase L2 (2-acylglycerophosphotidate, n-C18:0) (EC 3.1.1.5), encoded by (peg.3709) or (peg.2139).
- Glycerol-3-phosphate + Palmitoyl-ACP -> ACP + 1-hexadecanoyl-sn-glycerol 3-phosphate in the cytosol. glycerol-3-phosphate acyltransferase (C16:0) (EC 2.3.1.15), encoded by peg.1198 and peg.1321.
- CoA + 14-methyl-hexa-decanoyl-ACP <-> fa12coa + ACP in the cytosol. 14-methyl-hexa-decanoyl-ACP:[acyl-carrier-protein] transferase (EC 2.3.1.0), encoded by (peg.3514) or (peg.1109).
- CoA + 15-methyl-hexa-decanoyl-ACP <-> fa11coa + ACP in the cytosol. 15-methyl-hexa-decanoyl-ACP:[acyl-carrier-protein] transferase (EC 2.3.1.0), encoded by (peg.3514) or (peg.1109).
- fa11coa + 1-isoheptadecanoyl-sn-glycerol 3-phosphate -> CoA + 1,2-diisoheptadecanoyl-sn-glycerol 3-phosphate in the cytosol. isoheptadecanoyl-1-acylglycerol-3-phosphate O-acyltransferase (EC 2.3.1.51), encoded by peg.346.
- ATP + 1,2-Diisoheptadecanoyl-sn-glycerol <-> ADP + 1,2-diisoheptadecanoyl-sn-glycerol 3-phosphate in the cytosol. isoheptadecanoyl-Diacylglycerol kinase (EC 2.7.1.107), encoded by peg.1903.
- CTP + 1,2-diisoheptadecanoyl-sn-glycerol 3-phosphate <-> PPi + CDP-1,2-diisoheptadecanoylglycerol in the cytosol. isoheptadecanoyl-phosphatidate cytidylyltransferase (EC 2.7.7.41), encoded by peg.1402.
- L-Serine + CDP-1,2-diisoheptadecanoylglycerol -> CMP + H+ + Diisoheptadecanoylphosphatidylserine in the cytosol. isoheptadecanoyl-CDPdiacylglycerol-serine O-phosphatidyltransferase (EC 2.7.8.8), encoded by peg.1075.
- 2 H+ + Diisoheptadecanoylphosphatidylserine <-> CO2 + Diisoheptadecanoylphosphatidylethanolamine in the cytosol. isoheptadecanoyl-phosphatidylserine decarboxylase (EC 4.1.1.65), encoded by peg.1076.
- Glycerol-3-phosphate + fa11coa -> CoA + 1-isoheptadecanoyl-sn-glycerol 3-phosphate in the cytosol. isoheptadecanoyl-glycerol-3-phosphate O-acyltransferase (EC 2.3.1.15), encoded by peg.1198 and peg.1321.
- CoA + Octodecanoyl-ACP <-> strcoa + ACP in the cytosol. stearyl-ACP:[acyl-carrier-protein] transferase (EC 2.3.1.3), encoded by (peg.3514) or (peg.1109).
- strcoa + 1-octadecanoyl-sn-glycerol 3-phosphate -> CoA + 1,2-dioctadecanoyl-sn-glycerol 3-phosphate in the cytosol. stearoyl-1-acylglycerol-3-phosphate O-acyltransferase (EC 2.3.1.51), encoded by peg.346.
- CTP + 1,2-dioctadecanoyl-sn-glycerol 3-phosphate <-> PPi + CDP-1,2-dioctadecanoylglycerol in the cytosol. CDP-diacylglycerol synthetase (n-C18:0) (EC 2.7.7.41), encoded by peg.1402.
- L-Serine + CDP-1,2-dioctadecanoylglycerol -> CMP + H+ + phosphatidylserine dioctadecanoyl in the cytosol. Phosphatidylserine syntase (n-C18:0) (EC 2.7.8.8), encoded by peg.1075.
- 2 H+ + phosphatidylserine dioctadecanoyl <-> CO2 + phosphatidylethanolamine dioctadecanoyl in the cytosol. Phosphatidylserine decarboxylase (n-C18:0) (EC 4.1.1.65), encoded by peg.1076.
- ATP + 1,2-Diacyl-sn-glycerol dioctadecanoyl <-> ADP + 1,2-dioctadecanoyl-sn-glycerol 3-phosphate in the cytosol. diacylglycerol kinase (n-C18:0) (EC 2.7.1.107), encoded by peg.1903.
- H2O + 1-hexadecanoyl-sn-glycerol 3-phosphate <-> H+ + Glycerol-3-phosphate + Palmitate in the cytosol. Lysophospholipase L1 (2-acylglycerophosphotidate, n-C16:0) (periplasm) (EC 3.1.1.5), encoded by (peg.3709) or (peg.2139).
- Glycerol-3-phosphate + CDP-1,2-dihexadecanoylglycerol <-> CMP + Phosphatidylglycerophosphate dihexadecanoyl in the cytosol. Phosphatidylglycerol synthase (n-C16:0) (EC 2.7.8.5), encoded by peg.1145.
- H2O + Phosphatidylglycerophosphate dihexadecanoyl -> Phosphate + H+ + Phosphatidylglycerol dihexadecanoyl in the cytosol. phosphatidylglycerol phosphate phosphatase (n-C16:0) (EC 3.1.3.27), encoded by peg.2615.
- H2O + 1-octadecanoyl-sn-glycerol 3-phosphate <-> H+ + Glycerol-3-phosphate + ocdca in the cytosol. Lysophospholipase L1 (2-acylglycerophosphotidate, n-C18:0) (periplasm) (EC 3.1.1.5), encoded by (peg.3709) or (peg.2139).
- Glycerol-3-phosphate + Tetradecenoyl-ACP -> ACP + 1-tetradec-7-enoyl-sn-glycerol 3-phosphate in the cytosol. glycerol-3-phosphate acyltransferase (C14:1) (EC 2.3.1.15), encoded by peg.1198 and peg.1321.
- Tetradecenoyl-ACP + 1-tetradec-7-enoyl-sn-glycerol 3-phosphate -> ACP + 1,2-ditetradec-7-enoyl-sn-glycerol 3-phosphate in the cytosol. 1-tetradec-7-enoyl-sn-glycerol 3-phosphate O-acyltransferase (n-C14:1) (EC 2.3.1.51), encoded by peg.346.
- ATP + 1,2-Diacyl-sn-glycerol ditetradec-7-enoyl <-> ADP + 1,2-ditetradec-7-enoyl-sn-glycerol 3-phosphate in the cytosol. diacylglycerol kinase (n-C14:1) (EC 2.7.1.107), encoded by peg.1903.
- CTP + 1,2-ditetradec-7-enoyl-sn-glycerol 3-phosphate <-> PPi + CDP-1,2-ditetradec-7-enoylglycerol in the cytosol. CDP-diacylglycerol synthetase (n-C14:1) (EC 2.7.7.41), encoded by peg.1402.
- L-Serine + CDP-1,2-ditetradec-7-enoylglycerol -> CMP + H+ + phosphatidylserine ditetradec-7-enoyl in the cytosol. Phosphatidylserine syntase (n-C14:1) (EC 2.7.8.8), encoded by peg.1075.
- 2 H+ + phosphatidylserine ditetradec-7-enoyl <-> CO2 + phosphatidylethanolamine ditetradec-7-enoyl in the cytosol. Phosphatidylserine decarboxylase (n-C14:1) (EC 4.1.1.65), encoded by peg.1076.
- Glycerol-3-phosphate + CDP-1,2-ditetradec-7-enoylglycerol <-> CMP + Phosphatidylglycerophosphate ditetradec-7-enoyl in the cytosol. Phosphatidylglycerol synthase (n-C14:1) (EC 2.7.8.5), encoded by peg.1145.
- H2O + Phosphatidylglycerophosphate ditetradec-7-enoyl -> Phosphate + H+ + Phosphatidylglycerol ditetradec-7-enoyl in the cytosol. phosphatidylglycerol phosphate phosphatase (n-C14:1) (EC 3.1.3.27), encoded by peg.2615.
- H2O + 1-tetradec-7-enoyl-sn-glycerol 3-phosphate <-> H+ + Glycerol-3-phosphate + tetradecenoate in the cytosol. Lysophospholipase L1 (2-acylglycerophosphotidate, n-C14:1) (periplasm) (EC 3.1.1.5), encoded by (peg.3709) or (peg.2139).
- Glycerol-3-phosphate + Dodecanoyl-ACP -> ACP + 1-dodecanoyl-sn-glycerol 3-phosphate in the cytosol. glycerol-3-phosphate acyltransferase (C12:0) (EC 2.3.1.15), encoded by peg.1198 and peg.1321.
- Dodecanoyl-ACP + 1-dodecanoyl-sn-glycerol 3-phosphate -> ACP + 1,2-didodecanoyl-sn-glycerol 3-phosphate in the cytosol. 1-tetradecanoyl-sn-glycerol 3-phosphate O-acyltransferase (n-C12:0) (EC 2.3.1.51), encoded by peg.346.
- ATP + 1,2-Diacyl-sn-glycerol didodecanoyl <-> ADP + 1,2-didodecanoyl-sn-glycerol 3-phosphate in the cytosol. diacylglycerol kinase (n-C12:0) (EC 2.7.1.107), encoded by peg.1903.
- CTP + 1,2-didodecanoyl-sn-glycerol 3-phosphate <-> PPi + CDP-1,2-didodecanoylglycerol in the cytosol. CDP-diacylglycerol synthetase (n-C12:0) (EC 2.7.7.41), encoded by peg.1402.
- L-Serine + CDP-1,2-didodecanoylglycerol -> CMP + H+ + phosphatidylserine didodecanoyl in the cytosol. Phosphatidylserine syntase (n-C12:0) (EC 2.7.8.8), encoded by peg.1075.
- 2 H+ + phosphatidylserine didodecanoyl <-> CO2 + phosphatidylethanolamine didodecanoyl in the cytosol. Phosphatidylserine decarboxylase (n-C12:0) (EC 4.1.1.65), encoded by peg.1076.
- Glycerol-3-phosphate + CDP-1,2-dihexadec-9-enoylglycerol <-> CMP + Phosphatidylglycerophosphate dihexadec-9-enoyl in the cytosol. Phosphatidylglycerol synthase (n-C16:1) (EC 2.7.8.5), encoded by peg.1145.
- H2O + Phosphatidylglycerophosphate dihexadec-9-enoyl -> Phosphate + H+ + Phosphatidylglycerol dihexadec-9-enoyl in the cytosol. phosphatidylglycerol phosphate phosphatase (n-C16:1) (EC 3.1.3.27), encoded by peg.2615.
- H2O + 2-tetradec-7-enoyl-sn-glycerol 3-phosphate <-> H+ + Glycerol-3-phosphate + tetradecenoate in the cytosol. Lysophospholipase L2 (2-acylglycerophosphotidate, n-C14:1) (EC 3.1.1.5), encoded by (peg.3709) or (peg.2139).
- Glycerol-3-phosphate + Palmitoyl-CoA -> CoA + 1-hexadecanoyl-sn-glycerol 3-phosphate in the cytosol. palmitoyl-glycerol-3-phosphate O-acyltransferase (EC 2.3.1.15), encoded by peg.1198 and peg.1321.
- Palmitoyl-CoA + 1-hexadecanoyl-sn-glycerol 3-phosphate -> CoA + 1,2-dihexadecanoyl-sn-glycerol 3-phosphate in the cytosol. palmitoyl-1-acylglycerol-3-phosphate O-acyltransferase (EC 2.3.1.51), encoded by peg.346.
- ATP + 1,2-Diacyl-sn-glycerol dihexadecanoyl <-> ADP + 1,2-dihexadecanoyl-sn-glycerol 3-phosphate in the cytosol. diacylglycerol kinase (n-C16:0) (EC 2.7.1.107), encoded by peg.1903.
- CTP + 1,2-dihexadecanoyl-sn-glycerol 3-phosphate <-> PPi + CDP-1,2-dihexadecanoylglycerol in the cytosol. CDP-diacylglycerol synthetase (n-C16:0) (EC 2.7.7.41), encoded by peg.1402.